One subsystem of P1_A3 (Mvgnu/glyclact), a genome-scale metabolic model of an organism or community that the file does not name: 5 reactions and 5 genes.
The model file names no subsystems; reactions are grouped by the subsystem or pathway that their identifiers have in BiGG, VMH, KEGG or MetaCyc, so a group may be only a fragment of its pathway.

reaction | equation | compartment | EC | gene rule | PMID
DCMP deaminase | DCMP + H2O + H+ -> DUMP + Ammonium | cytosol | 3.5.4.12 | LPDLLENK_01336 | -
Dihydropyrimidinase | 5,6-dihydrouracil + H2O -> N-Carbamoyl-beta-alanine + H+ | cytosol | 3.5.2.2 | LPDLLENK_01881 | -
Pyrimidine-nucleoside phosphorylase (cytosine) | Cytosine + Alpha-D-Ribose 1-phosphate <-> Cytidine + Phosphate | cytosol | 2.4.2.2 | LPDLLENK_03397 | -
ITP:cytidine 5'-phosphotransferase | Cytidine + ITP -> CMP + H+ + IDP | cytosol | 2.7.1.48 | LPDLLENK_01353 or LPDLLENK_02004 | -
Uridine kinase (ITP:Uridine) | ITP + Uridine -> H+ + IDP + UMP | cytosol | 2.7.1.48 | LPDLLENK_01353 or LPDLLENK_02004 | -

Genes: LPDLLENK_01336, LPDLLENK_01881, LPDLLENK_01353, LPDLLENK_02004, LPDLLENK_03397

Subsystem: Pyrimidine metabolism